# Biosynthesis of unsaturated fatty acids - Enterobacter sp. T2
KEGG pathway enz01040
Organism: Enterobacter sp. T2 (Prokaryotes > Bacteria > Enterobacteria > Enterobacter)
The steps and any description are KEGG's general ones. This genome's genes are matched to them by orthology.
Only part of this genome's gene assignments is listed here.
Class: Metabolism > Lipid metabolism

Reactions:
  Palmitoyl-CoA => Hexadecanoic acid. Palmitoyl-CoA + H2O <=> CoA + Hexadecanoic acid (R01274, EC 3.1.2.2, 3.1.2.20, 3.1.2.-). Catalysed by acyl-CoA thioesterase I: tesA (G0034_05255); acyl-CoA thioesterase II: tesB (G0034_05020); acyl-CoA thioesterase: yciA (G0034_12685).
